AGORA2 Helicobacter pylori Hp H 19, a genome-scale metabolic model of Helicobacter pylori Hp H 19: subsystems with one or two reactions
Reactions are grouped by the subsystem they have in other AGORA2 strains.

Ascorbate and aldarate metabolism
1. 2-Dehydro-3-deoxy-L-arabinonate hydro-lyase (2DDPENTHL), EC 4.2.1.43
   2-Dehydro-3-deoxy-L-pentonate => 2,5-Dioxopentanoate + H2O  (cytoplasm)
   Genes: AYS47_RS01240 or WP_000659819.1
2. L-Gulono-1,4-lactone lactonohydrolase (LGCN14LACH)
   L-gulono-1,4-lactone + H2O <=> L-gulonate + H+  (cytoplasm)
   Genes: WP_000173916.1

Benzoate degradation
1. 4-oxalocrotonate tautomerase (2HMCOXT), EC 5.3.2.6
   2-Hydroxymuconate <=> 4-Oxalocrotonate  (cytoplasm)
   Genes: AYS47_RS05945

Butanoate metabolism
1. 2-hydroxyglutarate dehydrogenase (2HYDOGDH), EC 1.1.99.2
   2-Oxoglutarate + H+ + NADH <=> 2-hydroxyglutarate + NAD+  (cytoplasm)
   Genes: WP_000285163.1

Zeatin biosynthesis
1. 2-Isopentenyl-diphosphate:ATP delta2-isopentenyltransferase (2IPDPIPT)
   ATP + Dimethylallyl diphosphate + H+ <=> Isopentenyladenosine-5-triphosphate + Diphosphate  (cytoplasm)
   Genes: AYS47_RS06940 or WP_000636100.1
2. 2-Isopentenyl-diphosphate:ADP delta2-isopentenyltransferase (IPDPIPT)
   ADP + Dimethylallyl diphosphate + H+ <=> Isopnetenyladenosine-5-diphosphate + Diphosphate  (cytoplasm)
   Genes: WP_000636100.1 or AYS47_RS06940

Carbon fixation pathways in prokaryotes
1. 3-Hydroxypropionyl-CoA hydro-lyase (3HPCOAHL)
   3-hydroxypropanoyl-CoA(4-) <=> H2O + acryloyl-CoA(4-)  (cytoplasm)
   Genes: AYS47_RS03375 or WP_001124043.1

Aminobenzoate degradation
1. 4 hydroxybenzoate carboxy lyase phenol forming (4HBZCL)
   4-hydroxybenzoate + H+ <=> CO2 + Phenol  (cytoplasm)
   Genes: WP_000226181.1
2. Acylamide aminohydrolase (BZAMAH), EC 3.5.1.4
   Benzamide + H2O => benzoate + Ammonium  (cytoplasm)
   Genes: AYS47_RS02455

Plant polysaccharide degradation
1. UDP-apiose:apigenin 7-O-beta-D-glucoside 2-O-beta-D-apiofuranosyltransferase (ABGAFT)
   Apigenin 7-O-beta-D-glucoside + UDP-apiose <=> Apigenin 7-O-[beta-D-apiosyl-(1->2)-beta-D-glucoside] + H+ + UDP  (cytoplasm)
   Genes: AYS47_RS02390

Steroid metabolism
1. Acetyl-CoA:cortisol O-acetyltransferase (ACCOACORAT)
   Acetyl-CoA + cortisol <=> CoA + Hydrocortisone acetate  (cytoplasm)
   Genes: WP_000886343.1

Nucleotide salvage pathway
1. Adenine Phosphoribosyltransferase (ADPT), EC 2.4.2.7, 2.4.2.8
   Adenine + 5-Phospho-alpha-D-ribose 1-diphosphate => AMP + Diphosphate  (cytoplasm)
   Genes: WP_001006133.1 or AYS47_RS04195
2. Guanine Phosphoribosyltransferase (GUAPRT), EC 2.4.2.22, 2.4.2.7, 2.4.2.8
   Guanine + 5-Phospho-alpha-D-ribose 1-diphosphate => GMP + Diphosphate  (cytoplasm)
   Genes: AYS47_RS04990

Atrazine degradation
1. biuret amidohydrolase (BUAMDH)
   Biuret + H2O <=> Allophanate + Ammonium  (cytoplasm)
   Genes: WP_001185859.1 or AYS47_RS05295
2. Biuret amidohydrolase (BURTADH)
   Biuret + H2O + H+ <=> CO2 + Ammonium + Urea  (cytoplasm)
   Genes: AYS47_RS05295 or WP_001185859.1

Transport, extracellular
1. Benzamide diffusion extracellular to periplasm (BZAMtex)
   Benzamide [extracellular] <=> Benzamide [periplasm]

C5-branched dibasic acid metabolism
1. (3S)-citryl-CoA oxaloacetate-lyase (acetyl-CoA-forming) (CCOAOAAL)
   (3S)-Citryl-CoA <=> Acetyl-CoA + H+ + Oxaloacetate  (cytoplasm)
   Genes: WP_000208875.1 or AYS47_RS02450

Oxidative phosphorylation
1. Cytochrome c peroxidase (CCP), EC 1.11.1.5
   2 Ferrocytochrome C + Hydrogen peroxide + 2 H+ => 2 Ferricytochrome c + 2 H2O  (cytoplasm)
   Genes: WP_000881282.1
2. Inorganic Diphosphatase (PPA), EC 3.6.1.1
   H2O + Diphosphate => H+ + 2 phosphate  (cytoplasm)
   Genes: AYS47_RS04430 or WP_001047381.1

Squalene and cholesterol synthesis
1. Diphosphomevalonate Decarboxylase, Cytosol (DPMVDc)
   (R)-5-Diphosphomevalonate + ATP => ADP + CO2 + Isopentenyl diphosphate + phosphate  (cytoplasm)
   Genes: WP_001892970.1
2. (2E,6E)-farnesyl-diphosphate diphosphate-lyase(alpha-farnesene-forming) (FDPDPL)
   Farnesyl diphosphate <=> alpha-Farnesene + Diphosphate  (cytoplasm)
   Genes: WP_001094024.1 or AYS47_RS04650

tRNA Charging
1. glutamyl-tRNA reductase (GLUTRR), EC 1.2.1.70
   L-Glutamyl-tRNA(Glu) + H+ + NADPH => L-Glutamate 1-semialdehyde + NADP+ + tRNA (Glu)  (cytoplasm)
   Genes: WP_000418337.1 or AYS47_RS02180
2. Glutamyl-tRNA synthetase (GLUTRS), EC 6.1.1.17
   ATP + L-glutamate + tRNA (Glu) => AMP + L-Glutamyl-tRNA(Glu) + Diphosphate  (cytoplasm)
   Genes: AYS47_RS03215

Glyoxylate and dicarboxylate metabolism
1. Glycolate oxidase (GLYCTO1), EC 1.1.3.15
   glycolate + O2 => glyoxylate + Hydrogen peroxide  (cytoplasm)
   Genes: AYS47_RS03875
2. (S)-2-Hydroxy-acid:oxygen 2-oxidoreductase (HAOR)
   O2 + (S)-2-Hydroxy acid <=> 2-Oxocarboxylate + Hydrogen peroxide  (cytoplasm)
   Genes: AYS47_RS03875

Geraniol degradation
1. geranial:NAD+ oxidoreductase (GRNLOR)
   H2O + NAD+ + trans-Citral <=> Geranic acid + 2 H+ + NADH  (cytoplasm)
   Genes: AYS47_RS06710 or WP_000860867.1

Sphingolipid metabolism
1. Sphingomyelin Phosphodiesterase (HMR_0795), EC 3.1.4.12
   H2O + sphingomyelin betaine => choline phosphate(1-) + N-acylsphingosine + H+  (cytoplasm)
   Genes: AYS47_RS01535 or WP_000733554.1

Selenoamino acid metabolism
1. Cystathionine Gamma-Lyase (HMR_7137), EC 4.4.1.1
   H2O + selenomethionine <=> 2-Oxobutanoate + Methaneselenol + Ammonium  (cytoplasm)
   Genes: 992066.3.325.peg
2. Selanocystathionine Beta-Synthase (SELCYSTS), EC 4.2.1.22
   Selenohomocysteine + L-serine => H2O + Selenocystathionine  (cytoplasm)
   Genes: AYS47_RS01550

Histidine metabolism
1. iad[c] amidohydrolase (INHINDH), EC 3.5.1.4
   H2O + Indole-3-acetamide => indole-3-acetate + Ammonium  (cytoplasm)
   Genes: AYS47_RS02455
2. Imidazolonepropionase (IZPN), EC 3.5.2.7
   4-Imidazolone-5-propanoate + H2O => N-Formimidoyl-L-glutamate + H+  (cytoplasm)
   Genes: WP_000604376.1 or AYS47_RS00675

Taurine and hypotaurine metabolism
1. 3-Sulfoalanine Carboxy-Lyase (LCYSTCBOXL), EC 4.1.1.15, 4.1.1.29
   L-cysteate(1-) + H+ => CO2 + Taurine  (cytoplasm)
   Genes: AYS47_RS03730 or WP_001158536.1
2. L-arginine:taurine amidinotransferase (TAUAT)
   L-arginine + Taurine <=> Ornithine + Taurocyamine  (cytoplasm)
   Genes: AYS47_RS00450 or WP_001155123.1

Histone phosphorylation
1. [Protein]-L-serine epimerase (LSERE)
   Protein serine <=> [Protein]-D-serine  (cytoplasm)
   Genes: WP_000690339.1 or AYS47_RS04085
2. ATP:protein-L-histidine N(pi)-phosphotransferase (PHPT)
   ATP + Protein histidine => ADP + H+ + Protein N-pros-phosphohistidine  (cytoplasm)
   Genes: WP_000404804.1 or AYS47_RS05855

Limonene and pinene degradation
1. cis-2-Methyl-5-isopropylhexa-2,5-dienal dehydrogenase (MIPHDDH)
   cis-2-Methyl-5-isopropylhexa-2,5-dienal + H2O + NAD+ <=> cis-2-Methyl-5-isopropylhexa-2,5-dienoic acid + 2 H+ + NADH  (cytoplasm)
   Genes: WP_000860867.1 or AYS47_RS06710
2. trans-2-Methyl-5-isopropylhexa-2,5-dienal dehydrogenase (TMIPHDH)
   H2O + NAD+ + trans-2-Methyl-5-isopropylhexa-2,5-dienal <=> 2 H+ + NADH + trans-2-Methyl-5-isopropylhexa-2,5-dienoic acid  (cytoplasm)
   Genes: AYS47_RS06710 or WP_000860867.1

Naphthalene degradation
1. Spore photoproduct lyase (EC 4.1.99.-) (NP2MSUCCS)
   2-Methylnaphthalene + Fumarate => Naphthyl-2-methyl-succinic acid  (cytoplasm)
   Genes: WP_000603441.1

Cyanoamino acid metabolism
1. (Z)-phenylacetaldehyde-oxime hydro-lyase (PACALDOHL)
   (Z)-Phenylacetaldehyde oxime <=> Benzyl cyanide + H2O  (cytoplasm)
   Genes: WP_000917949.1 or AYS47_RS06030

Starch and sucrose metabolism
1. Sucrose:sucrose 1F-beta-D-fructosyltransferase (S1FBFRCTSLT)
   2 Sucrose <=> 1F-beta-D-Fructosylsucrose + D-glucose  (cytoplasm)
   Genes: WP_000559392.1

Isoquinoline alkaloid biosynthesis
1. S-Adenosyl-L-methionine:unsaturated-phospholipid methyltransferase (SALMMT)
   S-Adenosyl-L-methionine + Phospholipid olefinic fatty acid <=> S-Adenosyl-L-homocysteine + H+ + Phospholipid methylene fatty acid  (cytoplasm)
   Genes: AYS47_RS00390

Others
1. Peptide-methionine thioredoxin-disulfide S-oxidoreductase (TRDOXOX)
   H2O + Peptide-L-methionine + Oxidized thioredoxin <=> Peptide-L-methionine (R)-S-oxide + Reduced thioredoxin  (cytoplasm)
   Genes: AYS47_RS02105 or WP_000866571.1

Unassigned
1. Isocitrate:NADP+ Oxidoreductase (Decarboxylating) Ec:1.1.1.42 (r0422)
   Isocitrate + NADP+ <=> oxalatosuccinate(3-) + H+ + NADPH  (cytoplasm)
   Genes: AYS47_RS01160
2. Oxalosuccinate:NADP+ Oxidoreductase (Decarboxylating) Ec:1.1.1.42 (r0082)
   oxalatosuccinate(3-) + H+ => 2-Oxoglutarate + CO2  (cytoplasm)
   Genes: AYS47_RS01160

CoA catabolism
1. ATP:Pantothenate 4-Phosphotransferase (r0679), EC 2.7.1.33
   N-[(R)-pantothenoyl]-L-cysteinate + ATP <=> N-((R)-4-Phosphopantothenoyl)-L-cysteine + ADP + H+  (cytoplasm)
   Genes: WP_025445258.1

Bile acid synthesis
1. Alcohol Dehydrogenase Bile Acid Biosynthesis (r0739)
   NAD+ + 5beta-cholestane-3alpha,7alpha,26-triol <=> H+ + NADH + 3alpha,7alpha-dihydroxy-5beta-cholestan-26-al  (cytoplasm)
   Genes: AYS47_RS03355 or AYS47_RS00685